D-Glutamine and D-glutamate metabolism in an organism or community that the file does not name
Subsystem of bin33.mdl (vicru93/Community-scale-metabolic-modelling-in-AD), a genome-scale metabolic model of an organism or community that the file does not name. It holds 3 reactions and 6 genes.
The model file names no subsystems; reactions are grouped by the subsystem or pathway that their identifiers have in BiGG, VMH, KEGG or MetaCyc, so a group may be only a fragment of its pathway.

- ATP + L-Alanine + UDP-MurNAc -> ADP + Phosphate + H+ + UDP-N-acetylmuramoyl-L-alanine in the cytosol. UDP-N-acetylmuramate:L-alanine ligase (ADP-forming) (EC 6.3.2.8), encoded by bin33.fa_assembly.RAST.CDS.68_mRNA and bin33.fa_assembly.RAST.CDS.68. Rhea 23373, 23375; KEGG R03193; MetaNetX MNXR138901, MNXR141024.
- ATP + D-Glutamate + UDP-N-acetylmuramoyl-L-alanine -> ADP + Phosphate + H+ + UDP-N-acetylmuramoyl-L-alanyl-D-glutamate in the cytosol. UDP-N-acetylmuramoyl-L-alanine:D-glutamate ligase(ADP-forming) (EC 6.3.2.9), encoded by bin33.fa_assembly.RAST.CDS.71_mRNA and bin33.fa_assembly.RAST.CDS.71. Rhea 16432, 16430; KEGG R02783; MetaNetX MNXR105038, MNXR138900.
- L-Glutamate <-> D-Glutamate in the cytosol. glutamate racemase (EC 5.1.1.3), encoded by bin33.fa_assembly.RAST.CDS.239 and bin33.fa_assembly.RAST.CDS.239_mRNA. Rhea 12816; KEGG R00260; MetaNetX MNXR100288.

Genes: bin33.fa_assembly.RAST.CDS.68_mRNA, bin33.fa_assembly.RAST.CDS.68, bin33.fa_assembly.RAST.CDS.71_mRNA, bin33.fa_assembly.RAST.CDS.71, bin33.fa_assembly.RAST.CDS.239, bin33.fa_assembly.RAST.CDS.239_mRNA